One subsystem of MGYG000320354.gff (ParkinsonLab/ChickenGIT_modeling), a genome-scale metabolic model of an organism or community that the file does not name: 16 reactions and 7 genes.
The model file names no subsystems; reactions are grouped by the subsystem or pathway that their identifiers have in BiGG, VMH, KEGG or MetaCyc, so a group may be only a fragment of its pathway.

- ADP + H+ + Phosphoenolpyruvate => ATP + Pyruvate in the cytosol. ATP:pyruvate 2-O-phosphotransferase (EC 2.7.1.40), encoded by MGYG000320354_13_5664_4279. KEGG R00200; MetaNetX MNXR103371.
- H+ + Phosphoenolpyruvate + GDP => Pyruvate + GTP in the cytosol. GTP:pyruvate 2-O-phosphotransferase (EC 2.7.1.40), encoded by MGYG000320354_13_5664_4279. KEGG R00430; MetaNetX MNXR100460.
- H+ + Phosphoenolpyruvate + CDP => Pyruvate + CTP in the cytosol. CTP:pyruvate 2-O-phosphotransferase (EC 2.7.1.40), encoded by MGYG000320354_13_5664_4279. KEGG R00572; MetaNetX MNXR103373.
- H+ + Phosphoenolpyruvate + UDP => Pyruvate + UTP in the cytosol. UTP:pyruvate 2-O-phosphotransferase (EC 2.7.1.40), encoded by MGYG000320354_13_5664_4279. KEGG R00659; MetaNetX MNXR103372.
- H+ + Phosphoenolpyruvate + IDP => Pyruvate + ITP in the cytosol. ITP:pyruvate 2-O-phosphotransferase (EC 2.7.1.40), encoded by MGYG000320354_13_5664_4279. KEGG R00724; MetaNetX MNXR103374.
- D-fructose-1,6-bisphosphate <=> Glyceraldehyde3-phosphate + Glycerone-phosphate in the cytosol. D-fructose-1,6-bisphosphate D-glyceraldehyde-3-phosphate-lyase (glycerone-phosphate-forming) (EC 4.1.2.13, 4.1.2.7), encoded by MGYG000320354_2_105397_104495. KEGG R01068; MetaNetX MNXR99459.
- Glyceraldehyde3-phosphate <=> Glycerone-phosphate in the cytosol. D-glyceraldehyde-3-phosphate aldose-ketose-isomerase (EC 5.3.1.1), encoded by MGYG000320354_17_684_1400 or MGYG000320354_4_28734_28000. KEGG R01015; MetaNetX MNXR104918.
- Sedoheptulose 1,7-bisphosphate <=> Glycerone-phosphate + D-Erythrose4-phosphate in the cytosol. Sedoheptulose 1,7-bisphosphate D-glyceraldehyde-3-phosphate-lyase (EC 4.1.2.13, 4.1.2.7), encoded by MGYG000320354_2_105397_104495. KEGG R01829; MetaNetX MNXR99461.
- D-fructose-1-phosphate <=> Glycerone-phosphate + D-Glyceraldehyde in the cytosol. D-Fructose 1-phosphate D-glyceraldehyde-3-phosphate-lyase (EC 4.1.2.13, 4.1.2.7), encoded by MGYG000320354_2_105397_104495. KEGG R02568; MetaNetX MNXR99460.
- 1,6-di-O-phosphonato-beta-D-fructofuranose <=> Glyceraldehyde3-phosphate + Glycerone-phosphate in the cytosol. beta-D-fructose-1,6-bisphosphate D-glyceraldehyde-3-phosphate-lyase (glycerone-phosphate-forming) (EC 4.1.2.13, 4.1.2.7), encoded by MGYG000320354_2_105397_104495.
- Phosphate + NAD + Glyceraldehyde3-phosphate <=> H+ + NADH + 1,3-Bisphospho-D-glycerate in the cytosol. D-Glyceraldehyde-3-phosphate:NAD+ oxidoreductase(phosphorylating) (EC 1.2.1.12), encoded by MGYG000320354_1_75673_74669. KEGG R01061; MetaNetX MNXR100040.
- ATP + 3-Phosphoglycerate <=> ADP + 1,3-Bisphospho-D-glycerate in the cytosol. ATP:3-phospho-D-glycerate 1-phosphotransferase (EC 2.7.2.3), encoded by MGYG000320354_4_29949_28810. KEGG R01512; MetaNetX MNXR102538.
- H+ + Phosphoenolpyruvate + dADP => Pyruvate + dATP in the cytosol. dATP:pyruvate 2-O-phosphotransferase (EC 2.7.1.40), encoded by MGYG000320354_13_5664_4279. KEGG R01138; MetaNetX MNXR97145.
- 2-Phospho-D-glycerate <=> 3-Phosphoglycerate in the cytosol. 2-Phospho-D-glycerate 2,3-phosphomutase (EC 5.4.2.12), encoded by MGYG000320354_14_2276_804. KEGG R01518; MetaNetX MNXR102547.
- H+ + Phosphoenolpyruvate + dGDP => Pyruvate + dGTP in the cytosol. dGTP:pyruvate 2-O-phosphotransferase (EC 2.7.1.40), encoded by MGYG000320354_13_5664_4279. KEGG R01858; MetaNetX MNXR95613.
- H+ + Phosphoenolpyruvate + NDP => Pyruvate + NTP in the cytosol. NTP:pyruvate O2-phosphotransferase (EC 2.7.1.40), encoded by MGYG000320354_13_5664_4279. KEGG R02320; MetaNetX MNXR107441.

Subsystem: glycolysis II (from fructose 6-phosphate)